GCF_964242285.1 (pascalaldo/bigg_models_data): genome-scale metabolic model of an organism or community that the file does not name
File GCF_964242285.1.xml in the GitHub repository pascalaldo/bigg_models_data.

The model has 1355 reactions, 851 metabolites and 908 genes. Metabolites by compartment: cytosol 593, extracellular space 175, periplasm 83.
The model file names no subsystems; reactions are grouped by the subsystem or pathway that their identifiers have in BiGG, VMH, KEGG or MetaCyc, so a group may be only a fragment of its pathway.

Subsystems (reactions, genes):
- Reactions with no subsystem: 184, 8
- Transport: 122, 172
- Nucleotide Salvage Pathway: 89, 83
- Cofactor and Prosthetic Group Biosynthesis: 84, 79
- Alternate Carbon Metabolism: 80, 117
- Transport, Inner Membrane: 56, 58
- Nucleotide Metabolism: 42, 13
- Transport, extracellular: 30, 52
- Amino Acid Metabolism: 28, 6
- Glycolysis / Gluconeogenesis: 25, 39
- Inorganic Ion Transport and Metabolism: 25, 19
- Transport, Outer Membrane Porin: 23, 2
- Purine and Pyrimidine Biosynthesis: 22, 31
- Arginine and proline metabolism: 19, 18
- Methionine Metabolism: 19, 24
- Cell Envelope Biosynthesis: 19, 23
- Pyrimidine metabolism: 19, 7
- Valine, leucine, and isoleucine metabolism: 17, 15
- Tyrosine, Tryptophan, and Phenylalanine Metabolism: 17, 22
- Murein Recycling: 16, 11
- Pentose phosphate pathway: 14, 41
- Pyruvate metabolism: 13, 28
- Cofactor and Prosthetic Group Metabolism: 13, 16
- Threonine and Lysine Metabolism: 13, 20
- Butanoate metabolism: 12, 9
- ATP-driven transport: 12, 20
- Transport, Outer Membrane: 11, 0
- Glycerophospholipid metabolism: 11, 9
- Histidine metabolism: 10, 13
- Secondary transporters: 10, 7
- Murein Biosynthesis: 10, 6
- Starch and sucrose metabolism: 9, 11
- Alanine and Aspartate Metabolism: 9, 16
- Glycine and Serine Metabolism: 9, 16
- Carbohydrate Metabolism: 8, 9
- Fructose and mannose metabolism: 8, 12
- Purine metabolism: 8, 4
- Transport, ABC system: 8, 3
- Carbohydrates and related molecules: 8, 6
- Citric Acid Cycle: 7, 6
- Nucleotides and nucleic acids: 7, 3
- Oxidative Phosphorylation: 7, 17
- Amino acids and related molecules: 7, 7
- Membrane Lipid Metabolism: 6, 11
- PEP-dependent transporter: 6, 25
- Folate Metabolism: 6, 5
- Glutamate metabolism: 6, 12
- Metabolite Repair: 6, 1
- Central Metabolism: 5, 4
- Aromatic Compounds Degradation, B Ketoadipate pathway: 5, 0
- Fatty Acid Degradation: 5, 1
- Cysteine Metabolism: 5, 13
- Phenylalanine, tyrosine and tryptophan biosynthesis: 5, 4
- Alternate Carbon and Nitrogen source, Dipeptide Metabolism: 5, 1
- Transport of unknown mechanism: 5, 0
- Fatty Acid Metabolism: 4, 1
- Lipids: 4, 5
- Lysine biosynthesis: 4, 3
- Galactose metabolism: 4, 5
- Riboflavin metabolism: 3, 5
- Nucleotides: 3, 2
- Stickland Reaction: 3, 3
- Glycerolipid metabolism: 3, 3
- Glycine, serine and threonine metabolism: 3, 2
- Nicotinate and nicotinamide metabolism: 3, 2
- Cell Envelope Biosynthesis, Cellulose Metabolism: 3, 0
- Oxidoreduction of electron transfer metabolites: 3, 4
- NAD Metabolism: 3, 5
- Valine, leucine and isoleucine degradation: 3, 3
- Lipid Metabolism: 3, 3
- Anaplerotic Reactions: 3, 3
- Cell Wall/Membrane/Envelope Metabolism: 3, 3
- Phosphonate and phosphate metabolism: 3, 4
- Exchange and demand reactions: 3, 0
- Benzoate degradation: 2, 3
- Energy Production and Conversion: 2, 2
- PHAs Metabolism: 2, 0
- aminophosphonate metabolism: 2, 1
- Vitamin B12 and protoheme metabolism: 2, 1
- Aromatic Compound degradation: 2, 0
- ROS Detoxification: 2, 2
- Folate biosynthesis: 2, 0
- Alternate Carbon source: 2, 4
- Glyoxylate Metabolism: 2, 3
- Nitrite metabolism: 2, 1
- Amino acid metabolism: Valine, Leucine and Isoleucine biosynthesis: 2, 1
- Mannitol Metabolism: 2, 1
- Biomass and maintenance functions: 2, 1
- Aminosugar metabolism: 2, 1
- Alternate Carbon: 1, 1
- Pantothenate and CoA biosynthesis: 1, 0
- Aromatic Acid Breakdown: 1, 1
- Alternate Carbon, Butanediol Metabolism: 1, 2
- Coenzymes and prosthetic groups: 1, 1
- Purine metabolism (De novo): 1, 1
- IMP Biosynthesis: 1, 1
- Cofactor and Prosthetic Group Biosynthesis, Pantothenate and CoA Biosynthesis: 1, 1
- Lysine degradation: 1, 0
- Alternate Carbon and Nitrogen source, Amines and Polyamines Metabolism: 1, 1
- Energy Metabolism: 1, 1
- Transport, solvent extrusion: 1, 1
- Phosphate and sulfur: 1, 0
- Iron uptake and metabolism: 1, 0
- Membrane bioenergetics: 1, 1
- Putative Transporters: 1, 1
- Glutathione metabolism: 1, 1
- Glyoxylate and dicarboxylate metabolism: 1, 1
- Citrate cycle (TCA cycle): 1, 1
- Terpenoid backbone biosynthesis: 1, 1
- Methylglyoxal Metabolism: 1, 0
- Inositol phosphate metabolism: 1, 0
- Inositol Metabolism: 1, 0
- Sulfur metabolism: 1, 0
- Cofactor biosynthesis: Folate biosynthesis: 1, 1
- beta-Alanine metabolism: 1, 1
- Other: 1, 0
- NO3 transport: 1, 0
- Nitrogen metabolism: 1, 1
- TCA cycle: 1, 1
- Vitamins and Cofactor Biosynthesis: 1, 1
- CoA Biosynthesis: 1, 1
- Translation: 1, 1
- Raffinose Metabolism: 1, 1
- Alanine, aspartate and glutamate metabolism: 1, 1
- Thiamine metabolism: 1, 0
- Tryptophan metabolism: 1, 1
- Amino sugar and nucleotide sugar metabolism: 1, 1
- Channel-type facilitator: 1, 3

Biomass reaction Biomass reaction: 0.000223 10-Formyltetrahydrofolate + 0.513689 L-Alanine + 0.000223 S-Adenosyl-L-methionine + 0.295792 L-Arginine + 0.241055 L-Asparagine + 0.241055 L-Aspartate + 54.1248 ATP + 0.005205 Calcium + 0.005205 Chloride + 0.000576 Coenzyme A + 0.0001 Co2+ + 0.133508 CTP + 0.000709 Copper + 0.09158 L-Cysteine + 0.026166 DATP + 0.027017 DCTP + 0.027017 DGTP + 0.026166 DTTP + 0.000223 Flavin adenine dinucleotide oxidized + 0.006715 Fe2+ + 0.007808 Iron (Fe3+) + 0.26316 L-Glutamine + 0.26316 L-Glutamate + 0.612638 Glycine + 0.215096 GTP + 48.6015 H2O + 0.094738 L-Histidine + 0.290529 L-Isoleucine + 0.195193 Potassium + 0.450531 L-Leucine + 0.343161 L-Lysine + 0.153686 L-Methionine + 0.008675 Magnesium + 0.000223 5,10-Methylenetetrahydrofolate + 0.000691 Manganese + 0.0001 Menaquinol 8 + 0.001831 Nicotinamide adenine dinucleotide + 0.000447 Nicotinamide adenine dinucleotide phosphate + 0.185265 L-Phenylalanine + 0.221055 L-Proline + 0.000223 Pyridoxal 5'-phosphate + 0.000223 Riboflavin C17H20N4O6 + 0.215792 L-Serine + 0.004338 Sulfate + 0.000223 5,6,7,8-Tetrahydrofolate + 0.000223 Thiamine diphosphate + 0.253687 L-Threonine + 0.056843 L-Tryptophan + 0.137896 L-Tyrosine + 0.1 Undecaprenyl-diphospho-N-acetylmuramoyl-(N-acetylglucosamine)-L-ala-D-glu-meso-2,6-diaminopimeloyl-D-ala-D-ala + 0.144104 UTP + 0.423162 L-Valine + 0.000341 Zinc => 53.95 ADP + 53.95 H+ + 53.9457 Phosphate + 0.773903 Diphosphate